2-Oxocarboxylic acid metabolism - Neobacillus nitrireducens OS1-33
KEGG pathway nnr01210
Organism: Neobacillus nitrireducens OS1-33 (Prokaryotes > Bacteria > Bacilli > Caryophanales)
The steps and any description are KEGG's general ones. This genome's genes are matched to them by orthology.
Only part of this genome's gene assignments is listed here.
Class: Pathway map

## Reactions
* 2-Oxoglutarate => Succinyl-CoA. 2-Oxoglutarate + CoA + NAD+ <=> Succinyl-CoA + CO2 + NADH + H+ (R08549, EC 1.2.1.105). Catalysed by dihydrolipoyl dehydrogenase: lpdA (RCG22_08445), lpdA (RCG22_23085).
* 2-Oxoadipate => Glutaryl-CoA. 2-Oxoadipate + CoA + NAD+ <=> Glutaryl-CoA + CO2 + NADH + H+ (R01933, EC 1.2.1.-). Catalysed by dihydrolipoyl dehydrogenase: lpdA.
* Pyruvate => Acetyl-CoA. Pyruvate + CoA + NAD+ <=> Acetyl-CoA + CO2 + NADH + H+ (R00209, EC 1.2.1.104). Catalysed by dihydrolipoyl dehydrogenase: lpdA.
* 3-Methyl-2-oxobutanoic acid => 2-Methylpropanoyl-CoA. 3-Methyl-2-oxobutanoic acid + CoA + NAD+ <=> 2-Methylpropanoyl-CoA + CO2 + NADH + H+ (R01210, EC 1.2.1.25). Catalysed by dihydrolipoyl dehydrogenase: lpdA.
* (S)-3-Methyl-2-oxopentanoic acid => (S)-2-Methylbutanoyl-CoA. (S)-3-Methyl-2-oxopentanoic acid + CoA + NAD+ <=> (S)-2-Methylbutanoyl-CoA + CO2 + NADH + H+ (R03171, EC 1.2.1.25). Catalysed by dihydrolipoyl dehydrogenase: lpdA.
* 4-Methyl-2-oxopentanoate => 3-Methylbutanoyl-CoA. 4-Methyl-2-oxopentanoate + CoA + NAD+ <=> 3-Methylbutanoyl-CoA + CO2 + NADH + H+ (R01651, EC 1.2.1.25). Catalysed by dihydrolipoyl dehydrogenase: lpdA.
